Phenylobacterium-zucineum (paromita98/RECONSTRUCTION-OF-GENOME-SCALE-METABOLIC-MODEL): ethylene biosynthesis I (plants)
Organism: Phenylobacterium zucineum
4 reactions and 3 genes.

- H2O + ATP + L-Methionine → H+ + Phosphate + PPi + S-Adenosyl-L-methionine in the cytosol. ATP:L-methionine S-adenosyltransferase (EC 2.5.1.6, 2.4.2.13), encoded by NC_011143_1_239990_238830 or NC_011144_1_3902314_3901106. KEGG R00177; MetaNetX MNXR101407.
- S-Adenosyl-L-methionine ⇌ H+ + 5-Methylthioadenosine + 1-Aminocyclopropane-1-carboxylate in the cytosol. S-adenosyl-L-methionine methylthioadenosine-lyase (1-aminocyclopropane-1-carboxylate-forming) (EC 4.4.1.14), encoded by NC_011144_1_3562744_3563871. KEGG R00179; MetaNetX MNXR95394.
- O2 + 1-Aminocyclopropane-1-carboxylate + L-Ascorbate ⇌ CO2 + 2 H2O + HCN + Dehydroascorbate + Ethylene in the cytosol. 1-aminocyclopropane-1-carboxylate oxygenase (ethylene-forming) (EC 1.14.17.4), no gene assigned. MetaNetX MNXR110902.
- H2O + ATP + Selenomethionine → H+ + Phosphate + PPi + Se-Adenosylselenomethionine in the cytosol. ATP:L-selenomethione S-adenosyltransferase (EC 2.5.1.6, 2.4.2.13), encoded by NC_011143_1_239990_238830 or NC_011144_1_3902314_3901106. KEGG R04771; MetaNetX MNXR104321.

Genes: NC_011143_1_239990_238830, NC_011144_1_3902314_3901106, NC_011144_1_3562744_3563871